E_rectale_ATCC33656 (cumbof/muODE): LWP-GS
Organism: an organism or community that the file does not name
3 reactions and 2 genes.

1. Formate:tetrahydrofolate ligase (ADP-forming), EC 6.3.4.3
   ATP + Formate + Tetrahydrofolate -> Phosphate + ADP + 10-Formyltetrahydrofolate  (cytosol)
   Genes: NC_012781_1_1731

2. 5,10-Methenyltetrahydrofolate 5-hydrolase(decyclizing), EC 3.5.4.9
   H2O + 5-10-Methenyltetrahydrofolate <-> H+ + 10-Formyltetrahydrofolate  (cytosol)
   Genes: NC_012781_1_1730

3. 5,10-methylenetetrahydrofolate:NADP+ oxidoreductase, EC 1.5.1.5
   NADP + 5-10-Methylenetetrahydrofolate <-> NADPH + 5-10-Methenyltetrahydrofolate  (cytosol)
   Genes: NC_012781_1_1730